One subsystem of Results_151015_negative_control_0.25_iMM904_NADcorrected_1127_FTHFLm (tlawrence3/Tasmanian-Devil), a genome-scale metabolic model of Saccharomyces cerevisiae S288C: 8 reactions and 8 genes.
The model file names no subsystems; reactions are grouped by the subsystem or pathway that their identifiers have in BiGG, VMH, KEGG or MetaCyc, so a group may be only a fragment of its pathway.

- Acetate + ATP + Coenzyme_A => Acetyl_CoA + AMP + Diphosphate in the cytosol. Acetyl-CoA synthetase (EC 6.2.1.1), encoded by ACS2.
- 2_Oxoglutarate + L_Alanine <=> L_Glutamate + Pyruvate in the mitochondrion. L alanine transaminase  mitochondrial (EC 2.6.1.2), encoded by ALT1.
- Acetaldehyde + H + Nicotinamide adenine dinucleotide reduced => Ethanol + NAD+ in the mitochondrion. Alcohol dehydrogenase  reverse rxn  acetaldehyde   ethanol   mitochondrial (EC 1.1.1.1, 1.1.1.71), encoded by ADH3.
- Ethanol + NAD+ <=> Acetaldehyde + H + Nicotinamide adenine dinucleotide reduced in the cytosol. Alcohol dehydrogenase (ethanol) (EC 1.1.1.1, 1.1.1.71), encoded by SFA1.
- Acetaldehyde + H + Pyruvate => R Acetoin + CO2 in the cytosol. Pyruvate decarboxylase  acetoin forming, encoded by PDC1 or PDC6 or PDC5.
- H + Pyruvate => Acetaldehyde + CO2 in the cytosol. Pyruvate decarboxylase (EC 4.1.1.1), encoded by PDC6 or PDC5 or PDC1.
- Acetate + ATP + Coenzyme_A => Acetyl_CoA + AMP + Diphosphate in the mitochondrion. Acetyl CoA synthetase (EC 6.2.1.1), encoded by ACS1.
- Acetyl_CoA + 2_Oxoglutarate + H2O => Coenzyme_A + H + 2 Hydroxybutane 1 2 4 tricarboxylate in the mitochondrion. Homocitrate synthase, no gene assigned.

Subsystem: Pyruvate metabolism